39778.224 (emmamglass/PATHGENN): fatty acid beta-oxidation II (peroxisome)
Organism: Veillonella dispar
3 reactions and 2 genes.
The model file names no subsystems; reactions are grouped by the subsystem or pathway that their identifiers have in BiGG, VMH, KEGG or MetaCyc, so a group may be only a fragment of its pathway.
The model names genes by KEGG entries, such as ctc:CTC_01387. These are probably homologs, not this organism's own genes.

1. Acyl-Coa Oxidase, EC 1.3.3.6
   Hexanoyl-CoA + O2 -> H2O2 + (2E)-Hexenoyl-CoA  (cytosol)
   Genes: ctc:CTC_01387 or dalk:DSCA_58830

2. Acyl-Coa Oxidase, EC 1.3.3.6
   Myristoyl-CoA + O2 -> (2E)-Tetradecenoyl-CoA + H2O2  (cytosol)
   Genes: dalk:DSCA_58830

3. Acyl-Coa Oxidase, EC 1.3.3.6
   O2 + Palmitoyl-CoA -> (2E)-Hexadecenoyl-CoA + H2O2  (cytosol)
   Genes: dalk:DSCA_58830